Cardiolipin Biosynthesis CL(20:4(5Z,8Z,11Z,14Z)/18:1(11Z)/22:5(7Z,10Z,13Z,16Z,19Z)/20:4(5Z,8Z,11Z,14Z)) (SMP0072069, PW073085)

Organism: Mus musculus
Category: Metabolic

Summary:
Cardiolipin (CL) is an important component of the inner mitochondrial membrane where it constitutes about 20% of the total lipid composition. It is essential for the optimal function of numerous enzymes that are involved in mitochondrial energy metabolism (Wikipedia). Cardiolipin biosynthesis occurs mainly in the mitochondria, but there also exists an alternative synthesis route for CDP-diacylglycerol that takes place in the endoplasmic reticulum. This second route may supplement this pathway. All membrane-localized enzymes are coloured dark green in the image. First, dihydroxyacetone phosphate (or glycerone phosphate) from glycolysis is used by the cytosolic enzyme glycerol-3-phosphate dehydrogenase [NAD(+)] to synthesize sn-glycerol 3-phosphate. Second, the mitochondrial outer membrane enzyme glycerol-3-phosphate acyltransferase esterifies an acyl-group to the sn-1 position of sn-glycerol 3-phosphate to form 1-acyl-sn-glycerol 3-phosphate (lysophosphatidic acid or LPA). Third, the enzyme 1-acyl-sn-glycerol-3-phosphate acyltransferase converts LPA into phosphatidic acid (PA or 1,2-diacyl-sn-glycerol 3-phosphate) by esterifying an acyl-group to the sn-2 position of the glycerol backbone. PA is then transferred to the inner mitochondrial membrane to continue cardiolipin synthesis. Fourth, magnesium-dependent phosphatidate cytidylyltransferase catalyzes the conversion of PA into CDP-diacylglycerol. Fifth, CDP-diacylglycerol--glycerol-3-phosphate 3-phosphatidyltransferase synthesizes phosphatidylglycerophosphate (PGP). Sixth, phosphatidylglycerophosphatase and protein-tyrosine phosphatase dephosphorylates PGP to form phosphatidylglycerol (PG). Last, cardiolipin synthase catalyzes the synthesis of cardiolipin by transferring a phosphatidyl group from a second CDP-diacylglycerol to PG. It requires a divalent metal cation cofactor.

Reactions:
1. NADH + Dihydroxyacetone phosphate + Hydrogen Ion => NAD + Glycerol 3-phosphate; catalyst: Glycerol-3-phosphate dehydrogenase [NAD(+)], cytoplasmic (Gpd1)
2. Arachidonyl-CoA + Glycerol 3-phosphate => Coenzyme A + LPA(20:4(5Z,8Z,11Z,14Z)/0:0); catalyst: Glycerol-3-phosphate acyltransferase 1, mitochondrial (Gpam)
3. LPA(20:4(5Z,8Z,11Z,14Z)/0:0) + cis-Vaccenoyl-CoA => Coenzyme A + PA(20:4(5Z,8Z,11Z,14Z)/18:1(11Z)); catalyst: 1-acyl-sn-glycerol-3-phosphate acyltransferase epsilon (Agpat5)
4. Transport: PA(20:4(5Z,8Z,11Z,14Z)/18:1(11Z)) [Mitochondrial Outer Membrane] => PA(20:4(5Z,8Z,11Z,14Z)/18:1(11Z)) [Mitochondrial Inner Membrane]
5. Cytidine triphosphate + PA(20:4(5Z,8Z,11Z,14Z)/18:1(11Z)) => CDP-DG(20:4(5Z,8Z,11Z,14Z)/18:1(11Z)) + Pyrophosphate; catalyst: Phosphatidate cytidylyltransferase 2 (Cds2); EC 2.7.7.41
6. CDP-DG(20:4(5Z,8Z,11Z,14Z)/18:1(11Z)) + Glycerol 3-phosphate => Cytidine monophosphate + PGP(20:4(5Z,8Z,11Z,14Z)/18:1(11Z)); catalyst: CDP-diacylglycerol--glycerol-3-phosphate 3-phosphatidyltransferase, mitochondrial (Pgs1); EC 2.7.8.5
7. Water + PGP(20:4(5Z,8Z,11Z,14Z)/18:1(11Z)) => Phosphate + PG(20:4(5Z,8Z,11Z,14Z)/18:1(11Z)); catalyst: Phosphatidylglycerophosphatase and protein-tyrosine phosphatase 1 (Ptpmt1)
8. CDP-DG(22:5(7Z,10Z,13Z,16Z,19Z)/20:4(5Z,8Z,11Z,14Z)) + PG(20:4(5Z,8Z,11Z,14Z)/18:1(11Z)) => Cytidine monophosphate + CL(20:4(5Z,8Z,11Z,14Z)/18:1(11Z)/22:5(7Z,10Z,13Z,16Z,19Z)/20:4(5Z,8Z,11Z,14Z)); catalyst: Cardiolipin synthase (CMP-forming) (Crls1)

Linked pathways:
Glycolysis via Dihydroxyacetone phosphate

Proteins:
Glycerol-3-phosphate acyltransferase 1, mitochondrial (Gpam, Q61586); Phosphatidylglycerophosphatase and protein-tyrosine phosphatase 1 (Ptpmt1, Q66GT5); CDP-diacylglycerol--glycerol-3-phosphate 3-phosphatidyltransferase, mitochondrial (Pgs1, Q8BHF7); Phosphatidate cytidylyltransferase 2 (Cds2, Q99L43); 1-acyl-sn-glycerol-3-phosphate acyltransferase epsilon (Agpat5, Q9D1E8); Cardiolipin synthase (CMP-forming) (Crls1, Q80ZM8); Glycerol-3-phosphate dehydrogenase [NAD(+)], cytoplasmic (Gpd1, P13707)

Metabolites:
Arachidonyl-CoA; CDP-DG(20:4(5Z,8Z,11Z,14Z)/18:1(11Z)); CDP-DG(22:5(7Z,10Z,13Z,16Z,19Z)/20:4(5Z,8Z,11Z,14Z)); CL(20:4(5Z,8Z,11Z,14Z)/18:1(11Z)/22:5(7Z,10Z,13Z,16Z,19Z)/20:4(5Z,8Z,11Z,14Z)); Coenzyme A; Cytidine monophosphate; Cytidine triphosphate; Dihydroxyacetone phosphate; Glycerol 3-phosphate; Hydrogen Ion; LPA(20:4(5Z,8Z,11Z,14Z)/0:0); NAD; NADH; PA(20:4(5Z,8Z,11Z,14Z)/18:1(11Z)); PG(20:4(5Z,8Z,11Z,14Z)/18:1(11Z)); PGP(20:4(5Z,8Z,11Z,14Z)/18:1(11Z)); Phosphate; Pyrophosphate; Water; cis-Vaccenoyl-CoA